One subsystem of Gut microbiome atlas model msp_0955, a genome-scale metabolic model of [Firmicutes] bacterium CAG:345 (metagenomic species pangenome msp_0955): 5 reactions.
The model file names no subsystems; reactions are grouped by the subsystem or pathway that their identifiers have in BiGG, VMH, KEGG or MetaCyc, so a group may be only a fragment of its pathway.

1. carbon-monoxide,water:ferredoxin oxidoreductase, EC 1.2.7.4
   H2O + CO + Oxidizedferredoxin <=> CO2 + 3 H+ + Reducedferredoxin  (cytosol)

2. rxn07849, EC 1.2.99.5
   H2O + Formylmethanofuran <=> Formate + Methanofuran  (cytosol)

3. ATP:D-fructose-6-phosphate 1-phosphotransferase, EC 2.7.1.11
   ATP + D-fructose-6-phosphate => ADP + D-fructose-1,6-bisphosphate  (cytosol)

4. D-Fructose-1,6-bisphosphate 1-phosphohydrolase, EC 3.1.3.11
   H2O + D-fructose-1,6-bisphosphate => Phosphate + H+ + D-fructose-6-phosphate  (cytosol)

5. D-Fructose-1,6-bisphosphate D-glyceraldehyde-3-phosphate-lyase, EC 4.1.2.13
   D-fructose-1,6-bisphosphate <=> Glycerone-phosphate + Glyceraldehyde3-phosphate  (cytosol)

Subsystem: Methane metabolism